# Metabolic pathways - Mesotoga infera (part 4 of 5)
KEGG pathway minf01100
Organism: Mesotoga infera (Prokaryotes > Bacteria > Thermotogota > Mesotoga)
The steps and any description are KEGG's general ones. This genome's genes are matched to them by orthology.

Further reactions
- Mandelonitrile <=> Prunasin. Prunasin + H2O <=> Mandelonitrile + D-Glucose (R02558, EC 3.2.1.21). Catalysed by beta-glucosidase: MESINF_1317; beta-glucosidase: MESINF_0264.
- Prunasin <=> Amygdalin. Prunasin + D-Glucose <=> Amygdalin + H2O (R02985, EC 3.2.1.21). Catalysed by beta-glucosidase: MESINF_1317; beta-glucosidase: MESINF_0264.
- Quercetin <=> Isoquercitrin. Isoquercitrin + H2O <=> Quercetin + beta-D-Glucose (R13065, EC 3.2.1.21). Catalysed by beta-glucosidase: MESINF_1317; beta-glucosidase: MESINF_0264.
- Glycerone phosphate <=> Methylglyoxal. Glycerone phosphate <=> Methylglyoxal + Orthophosphate (R01016, EC 4.2.3.3). Catalysed by methylglyoxal synthase: mgsA (MESINF_1978).
- 6-Deoxy-5-ketofructose 1-phosphate <=> 2-Amino-3,7-dideoxy-D-threo-hept-6-ulosonic acid. L-Aspartate 4-semialdehyde + 6-Deoxy-5-ketofructose 1-phosphate <=> 2-Amino-3,7-dideoxy-D-threo-hept-6-ulosonic acid + Hydroxypyruvaldehyde phosphate (R08568, EC 2.2.1.10). Catalysed by fructose-bisphosphate aldolase / 2-amino-3,7-dideoxy-D-threo-hept-6-ulosonate synthase: MESINF_1405.
- D-Fructose 6-phosphate <=> D-Fructose 1,6-bisphosphate. Diphosphate + D-Fructose 6-phosphate <=> Orthophosphate + D-Fructose 1,6-bisphosphate (R00764, EC 2.7.1.90). Catalysed by ATP-dependent phosphofructokinase / diphosphate-dependent phosphofructokinase: MESINF_2195, pfp.
- D-Ribulose 5-phosphate <=> D-Ribulose. ATP + D-Ribulose <=> ADP + D-Ribulose 5-phosphate (R01526, EC 2.7.1.16). Catalysed by ribulokinase: MESINF_2713.
- GTP <=> GMP. GTP + H2O <=> GMP + Diphosphate (R00426, EC 3.6.1.9). Catalysed by nucleoside triphosphate diphosphatase: mazG.
- GTP <=> Guanosine 3'-diphosphate 5'-triphosphate. ATP + GTP <=> AMP + Guanosine 3'-diphosphate 5'-triphosphate (R00429, EC 2.7.6.5). Catalysed by GTP diphosphokinase / guanosine-3',5'-bis(diphosphate) 3'-diphosphatase: MESINF_0405.
- Guanosine 3'-diphosphate 5'-triphosphate <=> Guanosine 3',5'-bis(diphosphate). Guanosine 3'-diphosphate 5'-triphosphate + H2O <=> Guanosine 3',5'-bis(diphosphate) + Orthophosphate (R03409, EC 3.6.1.11, 3.6.1.40). Catalysed by exopolyphosphatase / guanosine-5'-triphosphate,3'-diphosphate pyrophosphatase: MESINF_0116.
- Guanosine 3',5'-bis(diphosphate) <=> GDP. Guanosine 3',5'-bis(diphosphate) + H2O <=> GDP + Diphosphate (R00336, EC 3.1.7.2). Catalysed by GTP diphosphokinase / guanosine-3',5'-bis(diphosphate) 3'-diphosphatase: MESINF_0405.
- GDP <=> GTP. GTP + Pyruvate <=> GDP + Phosphoenolpyruvate (R00430, EC 2.7.1.40). Catalysed by pyruvate kinase: MESINF_1604, pyk.
- Guanine <=> GMP. GMP + Diphosphate <=> Guanine + 5-Phospho-alpha-D-ribose 1-diphosphate (R01229, EC 2.4.2.22, 2.4.2.8). Catalysed by hypoxanthine phosphoribosyltransferase: MESINF_2084; xanthine phosphoribosyltransferase: xpt (MESINF_0458).
- Xanthine <=> Xanthosine 5'-phosphate. Xanthosine 5'-phosphate + Diphosphate <=> Xanthine + 5-Phospho-alpha-D-ribose 1-diphosphate (R02142, EC 2.4.2.22, 2.4.2.8). Catalysed by hypoxanthine phosphoribosyltransferase: MESINF_2084; xanthine phosphoribosyltransferase: xpt.
- Xanthosine 5'-phosphate <=> Xanthosine. Xanthosine 5'-phosphate + H2O <=> Xanthosine + Orthophosphate (R02719, EC 3.1.3.5). Catalysed by 5'/3'-nucleotidase: surE; 5'-nucleotidase / UDP-sugar diphosphatase: MESINF_1386, nutA.
- Xanthosine <=> Xanthine. Xanthosine + Orthophosphate <=> Xanthine + alpha-D-Ribose 1-phosphate (R02297, EC 2.4.2.1). Catalysed by purine-nucleoside phosphorylase: punA.
- dGTP <=> dGMP. dGTP + H2O <=> dGMP + Diphosphate (R01855, EC 3.6.1.-). Catalysed by XTP/dITP diphosphohydrolase: MESINF_0389.
- Deoxyguanosine <=> dGMP. dGMP + H2O <=> Deoxyguanosine + Orthophosphate (R01968, EC 3.1.3.5). Catalysed by 5'/3'-nucleotidase: surE; 5'-nucleotidase / UDP-sugar diphosphatase: MESINF_1386, nutA.
- Deoxyguanosine <=> Guanine. Deoxyguanosine + Orthophosphate <=> Guanine + 2-Deoxy-D-ribose 1-phosphate (R01969, EC 2.4.2.1). Catalysed by purine-nucleoside phosphorylase: punA.
- GTP <=> dGTP. GTP + Formate <=> dGTP + CO2 + H2O (R11633, EC 1.1.98.6). Catalysed by ribonucleoside-triphosphate reductase (formate): MESINF_0273.
- Dihydrofolate <=> Folate. Dihydrofolate + NAD+ <=> Folate + NADH + H+ (R02235, EC 1.5.1.3). Catalysed by dihydrofolate reductase: MESINF_2537.
- Folate <=> Tetrahydrofolate. Tetrahydrofolate + 2 NAD+ <=> Folate + 2 NADH + 2 H+ (R00937, EC 1.5.1.3). Catalysed by dihydrofolate reductase: MESINF_2537.
- Tetrahydrofolate <=> Folinic acid. Folinic acid + L-Glutamate <=> Tetrahydrofolate + N-Formyl-L-glutamate (R03189, EC 2.1.2.5). Catalysed by glutamate formiminotransferase / 5-formyltetrahydrofolate cyclo-ligase: MESINF_1752.
- Folinic acid <=> 5,10-Methenyltetrahydrofolate. ATP + Folinic acid + H+ <=> ADP + Orthophosphate + 5,10-Methenyltetrahydrofolate (R02301, EC 6.3.3.2). Catalysed by glutamate formiminotransferase / 5-formyltetrahydrofolate cyclo-ligase: MESINF_1752.
- Tetrahydrofolate <=> 10-Formyltetrahydrofolate. L-Methionyl-tRNA + 10-Formyltetrahydrofolate <=> Tetrahydrofolate + N-Formylmethionyl-tRNA (R03940, EC 2.1.2.9). Catalysed by methionyl-tRNA formyltransferase: fmt (MESINF_1038).
- Tetrahydrofolate <=> 5,10-Methenyltetrahydrofolate. 5'-Phosphoribosylglycinamide + 5,10-Methenyltetrahydrofolate + H2O <=> 5'-Phosphoribosyl-N-formylglycinamide + Tetrahydrofolate (R04326, EC 2.1.2.2). Catalysed by phosphoribosylglycinamide formyltransferase 1: purN.
- Folate <=> Tetrahydrofolate. Tetrahydrofolate + 2 NADP+ <=> Folate + 2 NADPH + 2 H+ (R00940, EC 1.5.1.3). Catalysed by dihydrofolate reductase: MESINF_2537.
- Dihydrofolate <=> Folate. Dihydrofolate + NADP+ <=> Folate + NADPH + H+ (R02236, EC 1.5.1.3). Catalysed by dihydrofolate reductase: MESINF_2537.
- Adenosine <=> Adenine. Adenosine + Orthophosphate <=> Adenine + alpha-D-Ribose 1-phosphate (R01561, EC 2.4.2.1). Catalysed by purine-nucleoside phosphorylase: punA.
- AMP <=> Adenine. AMP + Diphosphate <=> Adenine + 5-Phospho-alpha-D-ribose 1-diphosphate (R00190, EC 2.4.2.7). Catalysed by adenine phosphoribosyltransferase: apt (MESINF_2166).
- ATP <=> AMP. ATP + H2O <=> AMP + Diphosphate (R00087, EC 3.6.1.9). Catalysed by nucleoside triphosphate diphosphatase: mazG.
- dATP <=> dADP. dATP + Pyruvate <=> dADP + Phosphoenolpyruvate (R01138, EC 2.7.1.40). Catalysed by pyruvate kinase: MESINF_1604, pyk.
- dADP <=> dAMP. ATP + dAMP <=> ADP + dADP (R01547, EC 2.7.4.3). Catalysed by adenylate kinase: adk.
- dAMP <=> Deoxyadenosine. dAMP + H2O <=> Deoxyadenosine + Orthophosphate (R02088, EC 3.1.3.5). Catalysed by 5'/3'-nucleotidase: surE; 5'-nucleotidase / UDP-sugar diphosphatase: MESINF_1386, nutA.
- Deoxyadenosine <=> Adenine. Deoxyadenosine + Orthophosphate <=> Adenine + 2-Deoxy-D-ribose 1-phosphate (R02557, EC 2.4.2.1). Catalysed by purine-nucleoside phosphorylase: punA.
- dAMP <=> Deoxyadenosine. ATP + Deoxyadenosine <=> ADP + dAMP (R02089, EC 2.7.1.76). Catalysed by deoxyadenosine/deoxycytidine kinase: dck (MESINF_0198), MESINF_2221.
- ATP <=> dATP. ATP + Formate <=> dATP + CO2 + H2O (R11634, EC 1.1.98.6). Catalysed by ribonucleoside-triphosphate reductase (formate): MESINF_0273.
- L-Methionine <=> Methanethiol. L-Methionine + H2O <=> Methanethiol + Ammonia + 2-Oxobutanoate (R00654, EC 4.4.1.11). Catalysed by methionine-gamma-lyase: mdeA (MESINF_2230).
- L-Methionine <=> L-Methionine S-oxide. L-Methionine + Thioredoxin disulfide + H2O <=> L-Methionine S-oxide + Thioredoxin (R02025, EC 1.8.4.14). Catalysed by L-methionine (R)-S-oxide reductase: MESINF_1715.
- Cob(I)yrinate a,c diamide <=> Adenosyl cobyrinate a,c diamide. Cob(I)yrinate a,c diamide + ATP <=> Adenosyl cobyrinate a,c diamide + Triphosphate (R05220, EC 2.5.1.17). Catalysed by cob(I)alamin adenosyltransferase: MESINF_2351; cob(I)alamin adenosyltransferase: MESINF_2667.
- 1-(5'-Phosphoribosyl)-5-amino-4-imidazolecarboxamide <=> 5-Amino-4-imidazolecarboxyamide. 1-(5'-Phosphoribosyl)-5-amino-4-imidazolecarboxamide + Diphosphate <=> 5-Amino-4-imidazolecarboxyamide + 5-Phospho-alpha-D-ribose 1-diphosphate (R04378, EC 2.4.2.7). Catalysed by adenine phosphoribosyltransferase: apt.
- Hypoxanthine <=> Adenine. Adenine + H2O <=> Hypoxanthine + Ammonia (R01244, EC 3.5.4.2). Catalysed by adenine deaminase: ade (MESINF_2055).
- Hypoxanthine <=> Deoxyinosine. Deoxyinosine + Orthophosphate <=> Hypoxanthine + 2-Deoxy-D-ribose 1-phosphate (R02748, EC 2.4.2.1). Catalysed by purine-nucleoside phosphorylase: punA.
- IMP <=> Hypoxanthine. IMP + Diphosphate <=> Hypoxanthine + 5-Phospho-alpha-D-ribose 1-diphosphate (R01132, EC 2.4.2.8). Catalysed by hypoxanthine phosphoribosyltransferase: MESINF_2084.
- Dimethylallyl diphosphate <=> tRNA containing 6-isopentenyladenosine. Dimethylallyl diphosphate + tRNA adenine <=> Diphosphate + tRNA containing 6-isopentenyladenosine (R01122, EC 2.5.1.75). Catalysed by tRNA dimethylallyltransferase: miaA (MESINF_2320).
- alpha-D-Glucose <=> D-Fructose (R00878, EC 5.3.1.5). Catalysed by xylose isomerase: xylA (MESINF_0112).
- D-Fructose <=> D-Fructose 6-phosphate. ATP + D-Fructose <=> ADP + D-Fructose 6-phosphate (R00760, EC 2.7.1.4). Catalysed by fructokinase: MESINF_0967.
- D-Fructose 1-phosphate <=> Glycerone phosphate. D-Fructose 1-phosphate <=> Glycerone phosphate + D-Glyceraldehyde (R02568, EC 4.1.2.13). Catalysed by fructose-bisphosphate aldolase, class II: kbaY, fba; fructose-bisphosphate aldolase, class I: MESINF_0499; fructose-bisphosphate aldolase / 2-amino-3,7-dideoxy-D-threo-hept-6-ulosonate synthase: MESINF_1405.
- D-Fructose 1-phosphate <=> D-Fructose 1,6-bisphosphate. ATP + D-Fructose 1-phosphate <=> ADP + D-Fructose 1,6-bisphosphate (R13203, EC 2.7.1.56). Catalysed by 1-phosphofructokinase: MESINF_2294.
- beta-D-Glucose <=> beta-D-Glucose 6-phosphate. ATP + beta-D-Glucose <=> ADP + beta-D-Glucose 6-phosphate (R01600, EC 2.7.1.2). Catalysed by glucokinase: MESINF_0117, MESINF_0320, MESINF_1150, MESINF_1504.
- CTP <=> CMP. CTP + H2O <=> CMP + Diphosphate (R00515, EC 3.6.1.9, 3.6.1.-). Catalysed by nucleoside triphosphate diphosphatase: mazG; nucleoside triphosphate pyrophosphatase: MESINF_2735.
- CMP <=> Cytidine. CMP + H2O <=> Cytidine + Orthophosphate (R00511, EC 3.1.3.5). Catalysed by 5'/3'-nucleotidase: surE; 5'-nucleotidase / UDP-sugar diphosphatase: MESINF_1386, nutA.
- Cytidine <=> Uridine. Cytidine + H2O <=> Uridine + Ammonia (R01878, EC 3.5.4.5). Catalysed by cytidine deaminase: cdd (MESINF_1748).
- Uracil <=> Pseudouridine 5'-phosphate. Uracil + D-Ribose 5-phosphate <=> Pseudouridine 5'-phosphate + H2O (R01055, EC 4.2.1.70). Catalysed by pseudouridylate synthase: psuG (MESINF_1944).
- Cytidine <=> Cytosine. Cytidine + Orthophosphate <=> Cytosine + alpha-D-Ribose 1-phosphate (R02296, EC 2.4.2.2). Catalysed by pyrimidine-nucleoside phosphorylase: pdp.
- CMP <=> Cytidine. ATP + Cytidine <=> ADP + CMP (R00513, EC 2.7.1.48). Catalysed by uridine kinase: MESINF_1739, MESINF_1935.
- CMP <=> Cytidine. UTP + Cytidine <=> UDP + CMP (R00516). Catalysed by uridine kinase: MESINF_1739, MESINF_1935.
- CMP <=> Cytidine. GTP + Cytidine <=> GDP + CMP (R00517, EC 2.7.1.48). Catalysed by uridine kinase: MESINF_1739, MESINF_1935.
- CMP <=> Cytidine. dATP + Cytidine <=> dADP + CMP (R01548). Catalysed by uridine kinase: MESINF_1739, MESINF_1935.
- CMP <=> Cytidine. dGTP + Cytidine <=> dGDP + CMP (R02091). Catalysed by uridine kinase: MESINF_1739, MESINF_1935.
- CMP <=> Cytidine. dCTP + Cytidine <=> dCDP + CMP (R02371). Catalysed by uridine kinase: MESINF_1739, MESINF_1935.
- CMP <=> Cytidine. dUTP + Cytidine <=> dUDP + CMP (R02372). Catalysed by uridine kinase: MESINF_1739, MESINF_1935.
- CDP <=> CMP. ATP + CMP <=> ADP + CDP (R00512, EC 2.7.4.25). Catalysed by pantoate ligase / CMP/dCMP kinase: MESINF_2617.
- dUDP <=> dUMP. ATP + dUMP <=> ADP + dUDP (R02098, EC 2.7.4.9). Catalysed by dTMP kinase: tmk.
- dUMP <=> dCMP. dCMP + H2O <=> dUMP + Ammonia (R01663, EC 3.5.4.12). Catalysed by dCMP deaminase: MESINF_2341.
- dUTP <=> UTP. UTP + Formate <=> dUTP + CO2 + H2O (R11635, EC 1.1.98.6). Catalysed by ribonucleoside-triphosphate reductase (formate): MESINF_0273.
- CTP <=> dCTP. CTP + Formate <=> dCTP + CO2 + H2O (R11636, EC 1.1.98.6). Catalysed by ribonucleoside-triphosphate reductase (formate): MESINF_0273.
- L-Lysine <=> (3S)-3,6-Diaminohexanoate (R00461, EC 5.4.3.2). Catalysed by lysine 2,3-aminomutase: kamA (MESINF_1636).
- (3S)-3,6-Diaminohexanoate <=> (3S,5S)-3,5-Diaminohexanoate (R03275, EC 5.4.3.3). Catalysed by beta-lysine 5,6-aminomutase alpha subunit: kamD (MESINF_1640); beta-lysine 5,6-aminomutase beta subunit: MESINF_1641.
- (3S,5S)-3,5-Diaminohexanoate <=> (S)-5-Amino-3-oxohexanoic acid. (3S,5S)-3,5-Diaminohexanoate + H2O + NAD+ <=> (S)-5-Amino-3-oxohexanoic acid + Ammonia + NADH + H+ (R03349, EC 1.4.1.11). Catalysed by L-erythro-3,5-diaminohexanoate dehydrogenase: kdd (MESINF_1635).
- (S)-5-Amino-3-oxohexanoic acid <=> L-3-Aminobutyryl-CoA. (S)-5-Amino-3-oxohexanoic acid + Acetyl-CoA <=> L-3-Aminobutyryl-CoA + Acetoacetate (R10564, EC 2.3.1.247). Catalysed by 3-keto-5-aminohexanoate cleavage enzyme: kce (MESINF_1634).
- L-3-Aminobutyryl-CoA <=> Crotonoyl-CoA. L-3-Aminobutyryl-CoA <=> Crotonoyl-CoA + Ammonia (R03030, EC 4.3.1.14). Catalysed by 3-aminobutyryl-CoA ammonia-lyase: kal (MESINF_1633).
- 5-Aminopentanoate <=> D-Proline (R02825, EC 1.4.1.12). Catalysed by 2,4-diaminopentanoate dehydrogenase: MESINF_2284.
- Glutaconyl-1-CoA <=> Crotonoyl-CoA. Glutaconyl-1-CoA <=> Crotonoyl-CoA + CO2 (R03028, EC 1.3.8.6, 7.2.4.5). Catalysed by carboxybiotin decarboxylase: gcdB.
- D-Lysine <=> 6-Amino-2-oxohexanoate. D-Lysine + 2-Oxo acid <=> 6-Amino-2-oxohexanoate + D-Amino acid (R02851, EC 2.6.1.21). Catalysed by D-alanine transaminase: MESINF_0551.
- D-Lysine <=> (2R,5S)-2,5-Diaminohexanoate (R02852, EC 5.4.3.3). Catalysed by beta-lysine 5,6-aminomutase alpha subunit: kamD; beta-lysine 5,6-aminomutase beta subunit: MESINF_1641.
- (2R,5S)-2,5-Diaminohexanoate <=> 2-Amino-5-oxohexanoate. (2R,5S)-2,5-Diaminohexanoate + H2O + NAD+ <=> 2-Amino-5-oxohexanoate + Ammonia + NADH + H+ (R04687, EC 1.4.1.12). Catalysed by 2,4-diaminopentanoate dehydrogenase: MESINF_2284.
- (2R,5S)-2,5-Diaminohexanoate <=> 2-Amino-5-oxohexanoate. (2R,5S)-2,5-Diaminohexanoate + H2O + NADP+ <=> 2-Amino-5-oxohexanoate + Ammonia + NADPH + H+ (R04688, EC 1.4.1.12). Catalysed by 2,4-diaminopentanoate dehydrogenase: MESINF_2284.
- L-Serine <=> Dehydroalanine. L-Serine <=> Dehydroalanine + H2O (R00590, EC 4.3.1.17). Catalysed by L-serine dehydratase: MESINF_1904, sdaAA.
- L-Serine <=> 5,10-Methylenetetrahydromethanopterin. L-Serine + 5,6,7,8-Tetrahydromethanopterin <=> 5,10-Methylenetetrahydromethanopterin + Glycine + H2O (R09099, EC 2.1.2.1). Catalysed by glycine hydroxymethyltransferase: glyA.
- Chitobiose <=> N-Acetyl-D-glucosamine. Chitobiose + H2O <=> 2 N-Acetyl-D-glucosamine (R00022, EC 3.2.1.52). Catalysed by beta-N-acetylhexosaminidase: MESINF_0888, MESINF_1163.
- Uroporphyrinogen I <=> Coproporphyrinogen I. Uroporphyrinogen I <=> Coproporphyrinogen I + 4 CO2 (R04972, EC 4.1.1.37). Catalysed by uroporphyrinogen decarboxylase: MESINF_0660, MESINF_1358, MESINF_2129, MESINF_2478, MESINF_2753.
- Hydroxyproline <=> L-1-Pyrroline-3-hydroxy-5-carboxylate. Hydroxyproline + NAD+ <=> L-1-Pyrroline-3-hydroxy-5-carboxylate + NADH + H+ (R03291, EC 1.5.1.2). Catalysed by pyrroline-5-carboxylate reductase: MESINF_2524.
- Hydroxyproline <=> L-1-Pyrroline-3-hydroxy-5-carboxylate. Hydroxyproline + NADP+ <=> L-1-Pyrroline-3-hydroxy-5-carboxylate + NADPH + H+ (R03293, EC 1.5.1.2). Catalysed by pyrroline-5-carboxylate reductase: MESINF_2524.
- alpha-D-Ribose 1-phosphate <=> D-Ribose 5-phosphate (R01057, EC 5.4.2.2). Catalysed by phosphoglucomutase: pgcA.
- UMP <=> UTP. UTP + H2O <=> UMP + Diphosphate (R00662, EC 3.6.1.9, 3.6.1.-). Catalysed by nucleoside triphosphate diphosphatase: mazG; nucleoside triphosphate pyrophosphatase: MESINF_2735.
- UMP <=> Uridine. UMP + H2O <=> Uridine + Orthophosphate (R00963, EC 3.1.3.5). Catalysed by 5'/3'-nucleotidase: surE; 5'-nucleotidase / UDP-sugar diphosphatase: MESINF_1386, nutA.
- UMP <=> Uracil. UMP + Diphosphate <=> Uracil + 5-Phospho-alpha-D-ribose 1-diphosphate (R00966, EC 2.4.2.9). Catalysed by uracil phosphoribosyltransferase: upp (MESINF_1822).
- UMP <=> Uridine. UTP + Uridine <=> UDP + UMP (R00967). Catalysed by uridine kinase: MESINF_1739, MESINF_1935.
- UMP <=> Uridine. GTP + Uridine <=> GDP + UMP (R00968, EC 2.7.1.48). Catalysed by uridine kinase: MESINF_1739, MESINF_1935.
- UMP <=> Uridine. ITP + Uridine <=> IDP + UMP (R00970). Catalysed by uridine kinase: MESINF_1739, MESINF_1935.
- UMP <=> Uridine. dGTP + Uridine <=> dGDP + UMP (R01880). Catalysed by uridine kinase: MESINF_1739, MESINF_1935.
- UMP <=> Uridine. dTTP + Uridine <=> dTDP + UMP (R02097). Catalysed by uridine kinase: MESINF_1739, MESINF_1935.
- UMP <=> Uridine. dCTP + Uridine <=> dCDP + UMP (R02327). Catalysed by uridine kinase: MESINF_1739, MESINF_1935.
- UMP <=> Uridine. dUTP + Uridine <=> dUDP + UMP (R02332). Catalysed by uridine kinase: MESINF_1739, MESINF_1935.
- Thiamin diphosphate <=> Thiamin monophosphate. Thiamin diphosphate + H2O <=> Thiamin monophosphate + Orthophosphate (R00615, EC 3.6.1.15, 3.6.1.-). Catalysed by nucleoside-triphosphatase: MESINF_1031; ribosome biogenesis GTPase / thiamine phosphate phosphatase: rsgA.
- Thiamin diphosphate <=> Thiamin triphosphate. Thiamin diphosphate + ADP <=> Thiamin triphosphate + AMP (R11319, EC 2.7.4.3). Catalysed by adenylate kinase: adk.
- Inositol 1-phosphate <=> myo-Inositol. Inositol 1-phosphate + H2O <=> myo-Inositol + Orthophosphate (R01185, EC 3.1.3.25). Catalysed by myo-inositol-1(or 4)-monophosphatase: MESINF_2431.
- 2,4,6/3,5-Pentahydroxycyclohexanone <=> 3D-3,5/4-Trihydroxycyclohexane-1,2-dione. 2,4,6/3,5-Pentahydroxycyclohexanone <=> 3D-3,5/4-Trihydroxycyclohexane-1,2-dione + H2O (R02782, EC 4.2.1.44). Catalysed by inosose dehydratase: MESINF_0131.
- meso-2,6-Diaminoheptanedioate <=> UDP-N-acetylmuramoyl-L-alanyl-gamma-D-glutamyl-meso-2,6-diaminopimelate. ATP + UDP-N-acetylmuramoyl-L-alanyl-D-glutamate + meso-2,6-Diaminoheptanedioate <=> ADP + Orthophosphate + UDP-N-acetylmuramoyl-L-alanyl-gamma-D-glutamyl-meso-2,6-diaminopimelate (R02788, EC 6.3.2.13). Catalysed by UDP-N-acetylmuramoyl-L-alanyl-D-glutamate--2,6-diaminopimelate ligase: murE (MESINF_1959).
- UDP-N-acetylmuramoyl-L-alanyl-gamma-D-glutamyl-meso-2,6-diaminopimelate <=> UDP-N-acetylmuramoyl-L-alanyl-D-glutamyl-6-carboxy-L-lysyl-D-alanyl-D-alanine. ATP + UDP-N-acetylmuramoyl-L-alanyl-gamma-D-glutamyl-meso-2,6-diaminopimelate + D-Alanyl-D-alanine <=> ADP + Orthophosphate + UDP-N-acetylmuramoyl-L-alanyl-D-glutamyl-6-carboxy-L-lysyl-D-alanyl-D-alanine (R04617, EC 6.3.2.10). Catalysed by UDP-N-acetylmuramoyl-tripeptide--D-alanyl-D-alanine ligase: MESINF_1960.
- UDP-N-acetylmuramoyl-L-alanyl-D-glutamyl-6-carboxy-L-lysyl-D-alanyl-D-alanine <=> Undecaprenyl-diphospho-N-acetylmuramoyl-L-alanyl-D-glutamyl-meso-2,6-diaminopimeloyl-D-alanyl-D-alanine. UDP-N-acetylmuramoyl-L-alanyl-D-glutamyl-6-carboxy-L-lysyl-D-alanyl-D-alanine + di-trans,poly-cis-Undecaprenyl phosphate <=> UMP + Undecaprenyl-diphospho-N-acetylmuramoyl-L-alanyl-D-glutamyl-meso-2,6-diaminopimeloyl-D-alanyl-D-alanine (R05630, EC 2.7.8.13). Catalysed by phospho-N-acetylmuramoyl-pentapeptide-transferase: mraY (MESINF_1961).
- Undecaprenyl-diphospho-N-acetylmuramoyl-L-alanyl-D-glutamyl-meso-2,6-diaminopimeloyl-D-alanyl-D-alanine <=> Undecaprenyl-diphospho-N-acetylmuramoyl-(N-acetylglucosamine)-L-alanyl-D-glutamyl-meso-2,6-diaminopimeloyl-D-alanyl-D-alanine. Undecaprenyl-diphospho-N-acetylmuramoyl-L-alanyl-D-glutamyl-meso-2,6-diaminopimeloyl-D-alanyl-D-alanine + UDP-N-acetyl-alpha-D-glucosamine <=> Undecaprenyl-diphospho-N-acetylmuramoyl-(N-acetylglucosamine)-L-alanyl-D-glutamyl-meso-2,6-diaminopimeloyl-D-alanyl-D-alanine + UDP (R05032, EC 2.4.1.227). Catalysed by UDP-N-acetylglucosamine--N-acetylmuramyl-(pentapeptide) pyrophosphoryl-undecaprenol N-acetylglucosamine transferase: murG (MESINF_1964).
- UDP-glucose <=> D-Glucose 1-phosphate. UDP-glucose + H2O <=> UMP + D-Glucose 1-phosphate (R00287, EC 3.6.1.9). Catalysed by nucleoside triphosphate diphosphatase: mazG.
- Sucrose <=> D-Glucose + D-Fructose. Sucrose + H2O <=> D-Fructose + D-Glucose (R00801, EC 3.2.1.20). Catalysed by alpha-glucosidase: MESINF_1046.
- D-Glucose + ADP-glucose <=> alpha,alpha-Trehalose. ADP-glucose + D-Glucose <=> alpha,alpha-Trehalose + ADP (R08946, EC 2.4.1.245). Catalysed by trehalose synthase: treT (MESINF_2196).
- Cellobiose <=> D-Glucose. Cellobiose + H2O <=> 2 D-Glucose (R00306, EC 3.2.1.21). Catalysed by beta-glucosidase: MESINF_1317; beta-glucosidase: MESINF_0264.
- Cellobiose <=> D-Glucose 1-phosphate. Cellobiose + Orthophosphate <=> D-Glucose 1-phosphate + D-Glucose (R00952, EC 2.4.1.20). Catalysed by cellobiose phosphorylase: MESINF_1315.
- Cellodextrin <=> Cellobiose. Cellodextrin + (n-2) H2O <=> (n-2) D-Glucose + Cellobiose (R02887, EC 3.2.1.21). Catalysed by beta-glucosidase: MESINF_1317; beta-glucosidase: MESINF_0264.
- beta-D-Glucoside <=> D-Glucose. beta-D-Glucoside + H2O <=> D-Glucose + ROH (R03527, EC 3.2.1.21). Catalysed by beta-glucosidase: MESINF_1317; beta-glucosidase: MESINF_0264.
- UDP-glucose <=> alpha,alpha-Trehalose. UDP-glucose + D-Glucose <=> alpha,alpha-Trehalose + UDP (R11306, EC 2.4.1.245). Catalysed by trehalose synthase: treT.
- L-Xylulose <=> L-Xylulose 1-phosphate. ATP + L-Xylulose <=> ADP + L-Xylulose 1-phosphate (R01902, EC 2.7.1.5). Catalysed by rhamnulokinase: MESINF_0966.
- L-Arabinose <=> L-Ribulose (R01761, EC 5.3.1.4). Catalysed by L-arabinose isomerase: araA (MESINF_1469).
- (Indol-3-yl)acetamide <=> Indole-3-acetate. (Indol-3-yl)acetamide + H2O <=> Indole-3-acetate + Ammonia (R03096, EC 3.5.1.4). Catalysed by amidase: MESINF_0770.
- Formylanthranilate <=> Anthranilate. Formylanthranilate + H2O <=> Formate + Anthranilate (R00988, EC 3.5.1.9). Catalysed by arylformamidase: MESINF_2577.
- Nicotinate D-ribonucleotide <=> Nicotinate. Nicotinate D-ribonucleotide + Diphosphate + ADP + Orthophosphate <=> Nicotinate + 5-Phospho-alpha-D-ribose 1-diphosphate + ATP + H2O + H+ (R01724, EC 6.3.4.21). Catalysed by nicotinate phosphoribosyltransferase: MESINF_0479.
- Nicotinate <=> Nicotinamide. Nicotinamide + H2O <=> Nicotinate + Ammonia (R01268, EC 3.5.1.19). Catalysed by nicotinamidase/pyrazinamidase: pncA (MESINF_2758).
- Nicotinate D-ribonucleotide <=> Deamino-NAD+. Deamino-NAD+ + H2O <=> AMP + Nicotinate D-ribonucleotide (R03004, EC 3.6.1.9). Catalysed by nucleoside triphosphate diphosphatase: mazG.
- Nicotinate D-ribonucleotide <=> Nicotinate D-ribonucleoside. Nicotinate D-ribonucleotide + H2O <=> Nicotinate D-ribonucleoside + Orthophosphate (R03346, EC 3.1.3.5). Catalysed by 5'/3'-nucleotidase: surE; 5'-nucleotidase / UDP-sugar diphosphatase: MESINF_1386, nutA.
- Nicotinate D-ribonucleoside <=> Nicotinate. Nicotinate D-ribonucleoside + Orthophosphate <=> Nicotinate + alpha-D-Ribose 1-phosphate + H+ (R02295, EC 2.4.2.1). Catalysed by purine-nucleoside phosphorylase: punA.
- NAD+ <=> NADP+. ATP + NAD+ <=> ADP + NADP+ (R00104, EC 2.7.1.23). Catalysed by NAD+ kinase: ppnK (MESINF_2612).
- NAD+ <=> Nicotinamide. NAD+ + Histone N6-acetyl-L-lysine + H2O <=> Nicotinamide + Histone-L-lysine + O-Acetyl-ADP-ribose + H+ (R10633, EC 2.3.1.286). Catalysed by NAD-dependent protein deacetylase/lipoamidase: cobB (MESINF_0751).
- NAD+ <=> Nicotinamide. NAD+ + Protein N6-acetyl-L-lysine + H2O <=> Nicotinamide + Protein lysine + O-Acetyl-ADP-ribose + H+ (R10634, EC 2.3.1.286). Catalysed by NAD-dependent protein deacetylase/lipoamidase: cobB.
- NAD+ <=> NADP+. NADPH + NAD+ + H+ <=> NADP+ + NADH + H+ (R13176, EC 7.1.1.1). Catalysed by proton-translocating NAD(P)+ transhydrogenase subunit beta: MESINF_2194.
- dGDP <=> dGTP. dGTP + Pyruvate <=> dGDP + Phosphoenolpyruvate (R01858, EC 2.7.1.40). Catalysed by pyruvate kinase: MESINF_1604, pyk.
- dGDP <=> dGMP. ATP + dGMP <=> ADP + dGDP (R02090, EC 2.7.4.8). Catalysed by guanylate kinase: gmk.
- dCDP <=> dCMP. ATP + dCMP <=> ADP + dCDP (R01665, EC 2.7.4.25). Catalysed by pantoate ligase / CMP/dCMP kinase: MESINF_2617.
- L-Alanine <=> D-Alanine (R00401, EC 5.1.1.1). Catalysed by alanine racemase: alr (MESINF_2214).
- 4-Guanidinobutanamide <=> 4-Guanidinobutanoate. 4-Guanidinobutanamide + H2O <=> 4-Guanidinobutanoate + Ammonia (R03180, EC 3.5.1.4). Catalysed by amidase: MESINF_0770.
- D-Arginine <=> 5-Guanidino-2-oxopentanoate. D-Arginine + 2-Oxo acid <=> 5-Guanidino-2-oxopentanoate + D-Amino acid (R02924, EC 2.6.1.21). Catalysed by D-alanine transaminase: MESINF_0551.
- Indole <=> L-Tryptophan. L-Serine + Indole <=> L-Tryptophan + H2O (R00674, EC 4.2.1.20). Catalysed by tryptophan synthase beta chain: trpB.
- O-Phospho-L-serine <=> L-Cysteine. O-Phospho-L-serine + Hydrogen sulfide <=> L-Cysteine + Orthophosphate (R07274, EC 2.5.1.47). Catalysed by cysteine synthase: MESINF_2053.
- Thymine <=> Thymidine. Thymidine + Orthophosphate <=> Thymine + 2-Deoxy-D-ribose 1-phosphate (R01570, EC 2.4.2.2). Catalysed by pyrimidine-nucleoside phosphorylase: pdp.
- Thymidine <=> dTMP. ATP + Thymidine <=> ADP + dTMP (R01567, EC 2.7.1.21). Catalysed by thymidine kinase: tdk (MESINF_1820).
- dTTP <=> dTMP. dTTP + H2O <=> dTMP + Diphosphate (R11323, EC 3.6.1.9, 3.6.1.-). Catalysed by nucleoside triphosphate diphosphatase: mazG; nucleoside triphosphate pyrophosphatase: MESINF_2735.
- Thymidine <=> dTMP. dTMP + H2O <=> Thymidine + Orthophosphate (R01569, EC 3.1.3.5). Catalysed by 5'/3'-nucleotidase: surE; 5'-nucleotidase / UDP-sugar diphosphatase: MESINF_1386, nutA.
- Biotin <=> Biotinyl-5'-AMP. ATP + Biotin <=> Diphosphate + Biotinyl-5'-AMP (R01074, EC 6.3.4.15). Catalysed by BirA family transcriptional regulator, biotin operon repressor / biotin---[acetyl-CoA-carboxylase] ligase: MESINF_1755.
- Biotinyl-5'-AMP <=> Holo-[carboxylase]. Biotinyl-5'-AMP + Apo-[carboxylase] <=> AMP + Holo-[carboxylase] (R05145, EC 6.3.4.15). Catalysed by BirA family transcriptional regulator, biotin operon repressor / biotin---[acetyl-CoA-carboxylase] ligase: MESINF_1755.
- Starch <=> Dextrin. Starch <=> Dextrin + Maltose (R02112, EC 3.2.1.133). Catalysed by cyclomaltodextrinase / maltogenic alpha-amylase / neopullulanase: MESINF_0819, MESINF_1008, MESINF_1049, MESINF_2173.
- Cyclomaltodextrin <=> Maltodextrin. Cyclomaltodextrin + H2O <=> Maltodextrin (R03122, EC 3.2.1.54). Catalysed by cyclomaltodextrinase / maltogenic alpha-amylase / neopullulanase: MESINF_0819, MESINF_1008, MESINF_1049, MESINF_2173.
- Maltodextrin <=> Maltose. Maltodextrin + H2O <=> Maltose (R11262, EC 3.2.1.133). Catalysed by cyclomaltodextrinase / maltogenic alpha-amylase / neopullulanase: MESINF_0819, MESINF_1008, MESINF_1049, MESINF_2173.
- Maltose <=> D-Glucose. Maltose + H2O <=> 2 D-Glucose (R00028, EC 3.2.1.20). Catalysed by alpha-glucosidase: MESINF_1046.
- S-Adenosyl-L-homocysteine <=> S-Inosyl-L-homocysteine. S-Adenosyl-L-homocysteine + H2O <=> S-Inosyl-L-homocysteine + Ammonia (R00193, EC 3.5.4.28). Catalysed by 5-methylthioadenosine/S-adenosylhomocysteine deaminase: MESINF_2529.
- Tetrahydrobiopterin <=> 7,8-Dihydrobiopterin. Tetrahydrobiopterin + NADP+ <=> 7,8-Dihydrobiopterin + NADPH + H+ (R11765, EC 1.5.1.3). Catalysed by dihydrofolate reductase: MESINF_2537.
- Naringenin <=> Naringenin 7-O-beta-D-glucoside. Naringenin 7-O-beta-D-glucoside + H2O <=> Naringenin + beta-D-Glucose (R13081, EC 3.2.1.21). Catalysed by beta-glucosidase: MESINF_1317; beta-glucosidase: MESINF_0264.
- (S)-4-Hydroxymandelonitrile <=> Dhurrin. Dhurrin + H2O <=> (S)-4-Hydroxymandelonitrile + beta-D-Glucose (R10035, EC 3.2.1.21). Catalysed by beta-glucosidase: MESINF_1317; beta-glucosidase: MESINF_0264.
